soybeangeorge (diCenzo-Lab/011_2023_Soybean_FBA), a genome-scale metabolic model of an organism or community that the file does not name: subsystems with one or two reactions (part 1 of 4)
The model file names no subsystems; reactions are grouped by the subsystem or pathway that their identifiers have in BiGG, VMH, KEGG or MetaCyc, so a group may be only a fragment of its pathway.

(-)-camphor biosynthesis
1. (+)-borneol:NAD+ oxidoreductase
   NAD c + (+)-borneol → H+ + NADH + (+)-camphor  (cytosol)
   Genes: GN7V-46194 or GN7V-47942 or GN7V-56846 or GN7V-50164 or GN7V-41697 or GN7V-46546

arachidonate metabolites biosynthesis
1. (5Z,13E)-(15S)-11alpha,15-Dihydroxy-9-oxoprost-13-enoate:NAD+15-
   NAD c + prostaglandin E2 → H+ + NADH + (5Z)-(15S)-11-α-hydroxy-9,15-dioxoprosta-13-enoate  (cytosol)
   Genes: GN7V-56814 or GN7V-62163

backdoor pathway of androgen biosynthesis
1. 3beta-Hydroxysteroid:NADP+ oxidoreductase
   NADP+ + 5-α-androstan-3β,17β-diol → H+ + NADPH + 5-α-dihydrotestosterone  (cytosol)
   Genes: GN7V-58316 or GN7V-45977 or GN7V-63791 or GN7V-57627 or GN7V-47279 or GN7V-51172 or GN7V-57066 or GN7V-64125 or GN7V-55080 or GN7V-60903 or GN7V-47739 or GN7V-41103

propene degradation
1. 2-(2-(R)-Hydroxypropylthio)ethanesulfonate dehydrogenase
   NAD c + 2-(R)-hydroxypropyl-CoM → H+ + NADH + 2-oxopropyl-CoM  (cytosol)
   Genes: GN7V-46546

superpathway of steroid hormone biosynthesis
1. Testosterone:NADP+ 17-oxidoreductase
   NADP+ + testosterone → H+ + NADPH + androst-4-ene-3,17-dione  (cytosol)

glycerol-3-phosphate shuttle
1. sn-Glycerol-3-phosphate:NAD+ 2-oxidoreductase
   NAD c + sn-glycerol 3-phosphate → H+ + NADH + dihydroxyacetone phosphate  (cytosol)
   Genes: GN7V-67010 or GN7V-60057 or GN7V-57581 or GN7V-49415 or GN7V-41770 or GN7V-61850 or GN7V-43022 or GN7V-56767 or GN7V-64220 or GN7V-43067 or GN7V-45853

dehydro-D-arabinono-1,4-lactone biosynthesis
1. D-Arabinono-1,4-lactone:oxygen oxidoreductase
   oxygen + D-arabinono-1,4-lactone → hydrogen peroxide + dehydro-D-arabinono-1,4-lactone  (cytosol)
   Genes: GN7V-55559 or GN7V-64704 or GN7V-64722 or GN7V-64773 or GN7V-66143 or GN7V-66189 or GN7V-66587 or GN7V-66691

vindoline and vinblastine biosynthesis
1. desacetoxyvindoline,2-oxoglutarate:oxygen oxidoreductase
   oxygen + 2-oxoglutarate + desacetoxyvindoline → CO2 + succinate + 17-O-deacetylvindoline  (cytosol)
   Genes: GN7V-64805 or GN7V-65875 or GN7V-40799 or GN7V-44192 or GN7V-45316 or GN7V-45668 or GN7V-45764 or GN7V-46534 or GN7V-46821 or GN7V-47053 or GN7V-47627 or GN7V-49439 or GN7V-49828 or GN7V-50778 or GN7V-50876 or GN7V-51883 or GN7V-54020 or GN7V-54321 or GN7V-54414 or GN7V-54453 or GN7V-57426 or GN7V-58170 or GN7V-58212 or GN7V-58479 or GN7V-58552 or GN7V-60983 or GN7V-61244 or GN7V-64430
2. tabersonine,NADPH:oxygen oxidoreductase (16-hydroxylating)
   H+ + NADPH + oxygen + tabersonine → NADP+ + H2O + 16-hydroxytabersonine  (cytosol)
   Genes: GN7V-54248 or GN7V-54542

dhurrin biosynthesis
1. hydroxyphenylacetonitrile 2-monooxygenase
   H+ + NADPH + oxygen + 4-hydroxyphenylacetonitrile → NADP+ + H2O + (S)-4-hydroxymandelonitrile  (cytosol)
2. UDPglucose:(S)-4-hydroxymandelonitrile beta-D-glucosyltransferase
   (S)-4-hydroxymandelonitrile + UDP-α-D-glucose → H+ + UDP + dhurrin  (cytosol)
   Genes: GN7V-45278 or GN7V-50535 or GN7V-53134 or GN7V-61634 or GN7V-59645 or GN7V-65199 or GN7V-65415 or GN7V-66473

Steroid biosynthesis
1. sterol,NADPH:oxygen oxidoreductase (14-methyl cleaving)
   2 H+ + 3 NADPH + 3 oxygen + obtusifoliol → 3 NADP+ + 4 H2O + 4α-methyl-5α-ergosta-8,14,24(28)-trien-3β-ol + FORMATE c  (cytosol)
   Genes: GN7V-51374 or GN7V-53325 or GN7V-65219 or GN7V-65313 or GN7V-65389 or GN7V-65618 or GN7V-65866 or GN7V-66088 or GN7V-66165 or GN7V-66536 or GN7V-66634 or GN7V-66811 or GN7V-66898 or GN7V-66928

abscisic acid degradation to phaseic acid
1. abscisate,NADPH:oxygen oxidoreductase (8'-hydroxylating)
   H+ + NADPH + oxygen + 2-cis-abscisate → NADP+ + H2O + 8'-hydroxyabscisate  (cytosol)
   Genes: GN7V-65462 or GN7V-66831 or GN7V-41410 or GN7V-41805 or GN7V-43420 or GN7V-43857 or GN7V-46240 or GN7V-47359 or GN7V-49912 or GN7V-50425 or GN7V-54183 or GN7V-56698 or GN7V-59939 or GN7V-60213 or GN7V-60439 or GN7V-60551 or GN7V-60554 or GN7V-61311 or GN7V-61624 or GN7V-63273 or GN7V-64363
2. rxn07407
   8'-hydroxyabscisate → phaseic acid  (cytosol)

naphthalene degradation (aerobic)
1. salicylaldehyde:NAD+ oxidoreductase
   NAD c + H2O + salicylaldehyde → 2 H+ + NADH + salicylate  (cytosol)

glycolysis IV (plant cytosol)
1. D-glyceraldehyde 3-phosphate:NADP+ oxidoreductase
   NADP+ + H2O + D-glyceraldehyde 3-phosphate → 2 H+ + NADPH + 3-phospho-D-glycerate  (cytosol)
   Genes: GN7V-40845 or GN7V-59457 or GN7V-59982
2. 6-phosphofructokinase (pyrophosphate)
   diphosphate + β-D-fructofuranose 6-phosphate ⇌ H+ + phosphate + fructose 1,6-bisphosphate  (cytosol)
   Genes: GN7V-41729 or GN7V-42592 or GN7V-43959 or GN7V-44369 or GN7V-51164 or GN7V-52282 or GN7V-52417 or GN7V-52437 or GN7V-54647 or GN7V-55758 or GN7V-55937 or GN7V-63268

phytochromobilin biosynthesis
1. (3Z)-phytochromobilin:ferredoxin oxidoreductase
   2 H+ + biliverdin-IX-α + 2 a reduced ferredoxin → (3Z)-phytochromobilin + 2 an oxidized ferredoxin  (cytosol)
   Genes: GN7V-66398 or GN7V-53660 or GN7V-59863
2. R_RXN-13968_c
   (3Z)-phytochromobilin ⇌ (3E)-phytochromobilin  (cytosol)

Arginine and proline metabolism
1. poylamine oxidase
   oxygen + H2O + spermine → hydrogen peroxide + spermidine + 3-aminopropanal  (cytosol)
   Genes: GN7V-57491 or GN7V-57836 or GN7V-43756 or GN7V-62231 or GN7V-44932 or GN7V-60836 or GN7V-47911 or GN7V-46016 or GN7V-41254 or GN7V-53484 or GN7V-59659 or GN7V-53025 or GN7V-40510 or GN7V-58466
2. Ornithine--oxo-glutarate aminotransferase
   2-oxoglutarate + L-ornithine ⇌ L-glutamate + L-glutamate-5-semialdehyde  (mitochondrion)

ascorbate recycling (cytosolic)
1. NADH:monodehydroascorbate oxidoreductase
   NADH + 2 monodehydroascorbate radical → H+ + NAD+ + 2 L-ascorbate  (peroxisome)
   Genes: GN7V-60314 or GN7V-64846 or GN7V-64895 or GN7V-65057 or GN7V-65194 or GN7V-65319 or GN7V-65856 or GN7V-65860 or GN7V-65893 or GN7V-65897 or GN7V-65905 or GN7V-66298 or GN7V-66336 or GN7V-66537 or GN7V-66601 or GN7V-66607 or GN7V-66681 or GN7V-66869 or GN7V-67176 or GN7V-41157 or GN7V-41163 or GN7V-41796 or GN7V-42686 or GN7V-43472 or GN7V-44372 or GN7V-44451 or GN7V-44600 or GN7V-44811 or GN7V-45317 or GN7V-48628 or GN7V-50328 or GN7V-50384 or GN7V-50498 or GN7V-50703 or GN7V-52090 or GN7V-52981 or GN7V-53167 or GN7V-53825 or GN7V-56514 or GN7V-57980 or GN7V-58018 or GN7V-58058 or GN7V-58964 or GN7V-60324 or GN7V-60710 or GN7V-60916 or GN7V-61695 or GN7V-62914 or GN7V-63637

assimilatory sulfate reduction II
1. 5′-adenylylsulfate reductase (also used for EC 1.8.99.2)
   adenosine 5'-phosphosulfate + 2 glutathione → 2 H+ + sulfite + AMP p + glutathione disulfide  (plastid)
2. SULFITE-REDUCTASE-FERREDOXIN-RXN
   6 a reduced ferredoxin + 8 H+ + sulfite → 6 an oxidized ferredoxin + 3 H2O + hydrogen sulfide  (plastid)
   Genes: GN7V-41969 or GN7V-46385

sphingosine and sphingosine-1-phosphate metabolism
1. hexadecanal:NADP+ delta2-oxidoreductase
   NADP+ + palmitaldehyde → H+ + NADPH + 2-trans-hexadecenal  (cytosol)
   Genes: GN7V-60127 or GN7V-57460 or GN7V-43153
2. rxn01411
   ATP + sphingosine → H+ + ADP + sphingosine 1-phosphate  (cytosol)

2-hydroxybiphenyl degradation
1. 2-hydroxybiphenyl,NADH:oxygen oxidoreductase (3-hydroxylating)
   H+ + NADH + oxygen + 2-hydroxybiphenyl → NAD c + H2O + biphenyl-2, 3-diol  (cytosol)
   Genes: GN7V-64334 or GN7V-53294
2. 2,6-dioxo-6-phenylhexa-3-enoate benzoylhydrolase
   H2O + 2,6-dioxo-6-phenylhexa-3-enoate → H+ + benzoate + 2-oxopent-4-enoate  (cytosol)
   Genes: GN7V-66399 or GN7V-66518 or GN7V-66713 or GN7V-66799 or GN7V-66974

ubiquinol-6 bypass biosynthesis (eukaryotic)
1. hexaprenyldihydroxybenzoate methyltransferase
   S-adenosyl-L-methionine + 3,4-dihydroxy-5-all-trans-hexaprenylbenzoate → H+ + S-adenosyl-L-homocysteine + 3-methoxy-4-hydroxy-5-all-trans-hexaprenylbenzoate  (cytosol)
   Genes: GN7V-46042 or GN7V-63675

staurosporine biosynthesis
1. S-adenosyl-L-methionine:3'-demethylstaurosporine O-methyltransferase
   S-adenosyl-L-methionine + 3'-O-demethyl-staurosporine → 2 H+ + S-adenosyl-L-homocysteine + staurosporine  (cytosol)
   Genes: GN7V-64777 or GN7V-64933 or GN7V-64968 or GN7V-65143 or GN7V-65996 or GN7V-66085 or GN7V-66266 or GN7V-66665 or GN7V-66792 or GN7V-66893 or GN7V-66936

ergosterol biosynthesis II
1. S-adenosyl-L-methionine:cycloartenol 24-C-methyltransferase
   S-adenosyl-L-methionine + cycloartenol → H+ + S-adenosyl-L-homocysteine + (24R)-24-methylcycloarta-25-en-3-β-ol  (cytosol)
   Genes: GN7V-56686 or GN7V-53749

gossypetin metabolism
1. gossypetin 8-O-methyltransferase
   S-adenosyl-L-methionine + gossypetin → H+ + S-adenosyl-L-homocysteine + 3,3',4',5,7-pentahydroxy-8-methoxyflavone  (cytosol)
   Genes: GN7V-62489
2. quercetin 8-hydroxylase
   H+ + NADPH + oxygen + quercetin → NADP+ + H2O + gossypetin  (cytosol)

lupulone and humulone biosynthesis
1. Isovaleryl-CoA:malonyl-CoA acyltransferase
   3 H+ + 3 malonyl-CoA + isovaleryl-CoA → 3 CO2 + 4 CoA + phlorisovalerophenone  (cytosol)
   Genes: GN7V-64959 or GN7V-65085

superpathway of fatty acid biosynthesis initiation (E. coli)
1. malonyl-ACP:[acyl-carrier-protein] transferase
   a holo-[acyl-carrier protein] + malonyl-CoA → CoA + a malonyl-[acp]  (plastid)
   Genes: GN7V-66194 or GN7V-52895 or GN7V-62419
2. beta-ketoacyl-ACP synthase (2)
   H+ + acetyl-CoA + a malonyl-[acp] → CARBON-DIOXIDE p + CoA + an acetoacetyl-[acp]  (plastid)
   Genes: GN7V-50614 or GN7V-56900 or GN7V-42109

coniferin metabolism
1. UDPglucose:coniferyl-alcohol 4'-beta-D-glucosyltransferase
   CONIFERYL-ALCOHOL c + UDP-α-D-glucose → H+ + UDP + coniferin  (cytosol)
   Genes: GN7V-42717 or GN7V-55129 or GN7V-46804 or GN7V-42579 or GN7V-53610 or GN7V-41356 or GN7V-58566
2. Coniferin beta-D-glucosidase
   H2O + coniferin → β-D-glucose + CONIFERYL-ALCOHOL c  (cytosol)
   Genes: GN7V-62371 or GN7V-60051 or GN7V-52659

indole-3-acetate inactivation IX
1. UDPglucose:indole-3-acetate beta-D-glucosyltransferase
   UDP-α-D-glucose + indole-3-acetate → UDP + indole-3-acetyl-β-1-D-glucose  (cytosol)
   Genes: GN7V-45710 or GN7V-58468 or GN7V-40981 or GN7V-65945 or GN7V-40732 or GN7V-54752

archaetidylserine and archaetidylethanolamine biosynthesis
1. (S)-3-O-geranylgeranylglyceryl phosphate synthase
   geranylgeranyl diphosphate + sn-glycerol 1-phosphate → diphosphate + 3-(O-geranylgeranyl)-sn-glycerol 1-phosphate  (cytosol)
   Genes: GN7V-65929

2'-deoxymugineic acid phytosiderophore biosynthesis
1. S-adenosyl-L-methionine:S-adenosyl-L-methionine
   3 S-adenosyl-L-methionine → 3 H+ + nicotianamine + 3 S-methyl-5'-thioadenosine  (cytosol)
   Genes: GN7V-44185 or GN7V-44342 or GN7V-52942 or GN7V-57456 or GN7V-63693
2. nicotianamine:2-oxoglutarate aminotransferase
   2-oxoglutarate + nicotianamine ⇌ 3''-deamino-3''-oxonicotianamine + L-glutamate  (cytosol)
   Genes: GN7V-41239 or GN7V-52959 or GN7V-57080

beta-alanine degradation II
1. L-Alanine:3-oxopropanoate aminotransferase
   L-ALPHA-ALANINE c + malonate semialdehyde → pyruvate + β-alanine  (cytosol)

L-phenylalanine degradation III
1. L-Phenylalanine(L-histidine):pyruvate aminotransferase
   pyruvate + PHE c ⇌ L-ALPHA-ALANINE c + 2-oxo-3-phenylpropanoate  (cytosol)
   Genes: GN7V-64082 or GN7V-42853
2. RXN-7700 c
   H+ + NADH + phenylacetaldehyde → NAD c + 2-phenylethanol  (cytosol)

1D-myo-inositol hexakisphosphate biosynthesis II (mammalian)
1. ATP:1D-myo-inositol-1,3,4-trisphosphate 6-phosphotransferase
   D-myo-inositol (1,3,4)-trisphosphate + ATP → H+ + ADP + D-myo-inositol (1,3,4,6)-tetrakisphosphate  (cytosol)
   Genes: GN7V-52758 or GN7V-40928 or GN7V-41138 or GN7V-42482 or GN7V-43154 or GN7V-49159 or GN7V-55667 or GN7V-57098 or GN7V-60221
2. ATP:1D-myo-inositol-1,3,4,6-tetrakisphosphate 5-phosphotransferase
   ATP + D-myo-inositol (1,3,4,6)-tetrakisphosphate → H+ + ADP + D-myo-inositol 1,3,4,5,6-pentakisphosphate  (cytosol)

1D-myo-inositol hexakisphosphate biosynthesis V (from Ins(1,3,4)P3)
1. ATP:1D-myo-inositol-1,3,4-trisphosphate 5-phosphotransferase
   D-myo-inositol (1,3,4)-trisphosphate + ATP → H+ + ADP + D-myo-inositol (1,3,4,5)-tetrakisphosphate  (cytosol)
   Genes: GN7V-52758 or GN7V-40928 or GN7V-41138 or GN7V-42482 or GN7V-43154 or GN7V-49159 or GN7V-55667 or GN7V-57098 or GN7V-60221

superpathway of NAD biosynthesis in eukaryotes
1. ATP:nicotinamide-nucleotide adenylyltransferase
   H+ + ATP + Beta-nicotinamide D-ribonucleotide → NAD c + diphosphate  (cytosol)
   Genes: GN7V-67005 or GN7V-41394 or GN7V-46041 or GN7V-51385 or GN7V-56116
2. Nicotinate D-ribonucleotide:pyrophosphate phosphoribosyltransferase
   H2O + ATP + 5-phospho-α-D-ribose 1-diphosphate + nicotinate → phosphate + diphosphate + ADP + NICOTINATE NUCLEOTIDE c  (cytosol)
   Genes: GN7V-67057 or GN7V-47679 or GN7V-57159 or GN7V-50311 or GN7V-52008

Amino sugar and nucleotide sugar metabolism
1. UTP:alpha-D-xylose-1-phosphate uridylyltransferase
   H+ + α-D-xylose 1-phosphate + UTP c → diphosphate + UDP-α-D-xylose  (cytosol)
   Genes: GN7V-61156 or GN7V-58655

GDP-glucose biosynthesis
1. GTP:alpha-D-glucose-1-phosphate guanylyltransferase
   H+ + GTP + α-D-glucose 1-phosphate → diphosphate + GDP-α-D-glucose  (cytosol)

UDP-alpha-D-glucuronate biosynthesis (from myo-inositol)
1. UTP:1-phospho-alpha-D-glucuronate uridylyltransferase
   H+ + UTP c + α-D-glucuronate 1-phosphate → diphosphate + UDP-α-D-glucuronate  (cytosol)
   Genes: GN7V-61156 or GN7V-56778 or GN7V-58655

nicotinate degradation III
1. 2,3-Dimethylmalate pyruvate-lyase
   (2R,3S)-2,3-dimethylmalate → pyruvate + propanoate  (cytosol)
   Genes: GN7V-48868 or GN7V-56682

superpathway of cytosolic glycolysis (plants), pyruvate dehydrogenase and TCA cycle
1. Beta-ketoglutaric-isocitric carboxylase
   NAD+ + D-threo-isocitrate → NADH + CO2 + 2-oxoglutarate  (mitochondrion)
   Genes: GN7V-46777 or GN7V-50461 or GN7V-50577 or GN7V-53572 or GN7V-59720 or GN7V-63534
2. 2-oxoglutarate dehydrogenase complex
   NAD+ + CoA + 2-oxoglutarate → NADH + CO2 + succinyl-CoA  (mitochondrion)

acetyl-CoA fermentation to butanoate II
1. rxn03874
   crotonyl-CoA + H2O → (R)-3-hydroxybutanoyl-CoA  (peroxisome)
   Genes: GN7V-51052 or GN7V-50298 or GN7V-63183 or GN7V-53868 or GN7V-60682 or GN7V-66931

m-cresol degradation
1. 3-hydroxybenzoate,NADH:oxygen oxidoreductase (6-hydroxylating)
   H+ + NADH + oxygen + 3-hydroxybenzoate → NAD c + H2O + gentisate  (cytosol)
   Genes: GN7V-64837 or GN7V-66847

Benzoate degradation
1. (S)-3-Hydroxybutanoyl-CoA:NADP+ oxidoreductase
   H+ + NADPH + acetoacetyl-CoA → NADP+ + (S)-3-hydroxybutanoyl-CoA  (cytosol)
   Genes: GN7V-46046 or GN7V-61677

fatty acid elongation -- saturated
1. (3R)-3-Hydroxyacyl-[acyl-carrier-protein]:NADP+ oxidoreductase
   NADP+ + a (3R)-3-hydroxyacyl-[acyl-carrier protein] → H+ + NADPH + a 3-oxoacyl-[acp]  (cytosol)
   Genes: GN7V-41070 or GN7V-60124 or GN7V-59042 or GN7V-59338 or GN7V-52750 or GN7V-52736 or GN7V-64010

catechol degradation to beta-ketoadipate
1. 4-Carboxymethylbut-3-en-4-olide enol-lactonohydrolase
   H2O + 3-oxoadipate enol lactone → H+ + 3-oxoadipate  (cytosol)
   Genes: GN7V-66077

L-serine biosynthesis II
1. D-Glycerate-3-phosphate phosphohydrolase
   H2O + 3-phospho-D-glycerate → phosphate + GLYCERATE c  (cytosol)
   Genes: GN7V-42958
2. L-Serine:pyruvate aminotransferase
   pyruvate + SER c ⇌ L-ALPHA-ALANINE c + hydroxypyruvate  (cytosol)
   Genes: GN7V-59731 or GN7V-45255 or GN7V-56967

4-chlorobenzoate degradation
1. 4-Hydroxybenzoyl-CoA hydrolase
   H2O + 4-hydroxybenzoyl-CoA → H+ + CoA + 4-Hydroxybenzoate  (cytosol)

fructose 2,6-bisphosphate biosynthesis
1. 3.1.3.46-RXN
   H2O + β-D-fructose 2,6-bisphosphate → phosphate + β-D-fructofuranose 6-phosphate  (cytosol)
   Genes: GN7V-63428 or GN7V-54529 or GN7V-41432 or GN7V-41454 or GN7V-45642 or GN7V-47320 or GN7V-56695
2. ATP:D-fructose-6-phosphate 2-phosphotransferase
   ATP + β-D-fructofuranose 6-phosphate → H+ + ADP + β-D-fructose 2,6-bisphosphate  (cytosol)
   Genes: GN7V-41432 or GN7V-41454 or GN7V-45642 or GN7V-47320 or GN7V-54529 or GN7V-56695 or GN7V-63428

Aminobenzoate degradation
1. mandelamide hydrolase
   H2O + (R)-mandelamide → (R)-mandelate + ammonium  (cytosol)
   Genes: GN7V-66122
2. 4-Nitrophenyl phosphate phosphohydrolase
   H2O + 4-nitrophenyl phosphate → H+ + phosphate + 4-nitrophenol  (cytosol)
   Genes: GN7V-49321 or GN7V-43544 or GN7V-42958 or GN7V-42150 or GN7V-46716 or GN7V-58640

catechol degradation to 2-hydroxypentadienoate I
1. 2-hydroxy-6-oxohepta-2,4-dienoate hydrolase
   H2O + (2Z,4E)-2-hydroxy-6-oxohexa-2,4-dienoate → H+ + FORMATE c + 2-oxopent-4-enoate  (cytosol)
   Genes: GN7V-66062 or GN7V-66265

anaerobic energy metabolism (invertebrates, cytosol)
1. GTP:oxaloacetate carboxy-lyase (transphosphorylating)
   GTP + OXALACETIC ACID c → CO2 + phosphoenolpyruvate + GDP  (cytosol)
   Genes: GN7V-63099 or GN7V-44934 or GN7V-44890 or GN7V-58263 or GN7V-53393 or GN7V-66714

Propanoate metabolism
1. 4.1.99.4-RXN c
   H2O + 1-aminocyclopropane-1-carboxylate → H+ + 2-oxobutanoate + ammonia  (cytosol)

ent-kaurene biosynthesis I
1. ent-Copalyl-diphosphate diphosphate-lyase
   (-)-ent-copalyl diphosphate → ent-kaurene + diphosphate  (cytosol)
   Genes: GN7V-63459 or GN7V-42176 or GN7V-43112 or GN7V-43983 or GN7V-49550 or GN7V-50788 or GN7V-53286 or GN7V-53558 or GN7V-58207 or GN7V-63766

isoprene biosynthesis I
1. dimethylallyl-diphosphate diphosphate-lyase (isoprene-forming)
   CPD-4211 c → diphosphate + isoprene  (cytosol)
   Genes: GN7V-42960 or GN7V-51535 or GN7V-52018 or GN7V-56014 or GN7V-61706 or GN7V-61754 or GN7V-62349 or GN7V-62427

coenzyme M biosynthesis I
1. (2R)-O-phospho-3-sulfolactate sulfo-lyase
   H+ + phosphoenolpyruvate + SO3 c → (2R)-phospho-3-sulfolactate  (cytosol)
   Genes: GN7V-66777 or GN7V-66992

S-methyl-5'-thioadenosine degradation I
1. Methylthioadenosine methylthioribohydrolase
   H2O + S-methyl-5'-thioadenosine → S-methyl-5-thio-D-ribose + adenine  (cytosol)
   Genes: GN7V-64960 or GN7V-67102 or GN7V-67172 or GN7V-67238 or GN7V-53658 or GN7V-59527 or GN7V-60132 or GN7V-60220
2. ATP:S5-methyl-5-thio-D-ribose 1-phosphotransferase
   ATP + S-methyl-5-thio-D-ribose → H+ + ADP + S-methyl-5-thio-α-D-ribose 1-phosphate  (cytosol)
   Genes: GN7V-45356 or GN7V-53703 or GN7V-55632

gamma-glutamyl cycle
1. 5-Oxoproline amidohydrolase (ATP-hydrolysing)
   2 H2O + ATP + 5-OXOPROLINE c → H+ + L-glutamate + phosphate + ADP  (cytosol)
   Genes: GN7V-42869
2. membrane alanyl aminopeptidase
   H2O + L-cysteinyl-glycine → L-cysteine + GLY c  (cytosol)

deacetylcephalosporin C biosynthesis
1. rxn02896
   isopenicillin N → penicillin N  (cytosol)
   Genes: GN7V-64858 or GN7V-65355 or GN7V-65552 or GN7V-65736 or GN7V-66187

D-serine metabolism
1. L-2-Amino-3-hydroxypropionic acid racemase
   SER c → D-serine  (cytosol)
   Genes: GN7V-57026 or GN7V-64301
2. R_RXN-15581_c
   D-serine → H+ + H2O + 2-aminoprop-2-enoate  (cytosol)
   Genes: GN7V-64301 or GN7V-57026

diterpene phytoalexins precursors biosynthesis
1. ent-Copalyl-diphosphate lyase
   geranylgeranyl diphosphate → (-)-ent-copalyl diphosphate  (cytosol)
   Genes: GN7V-48223 or GN7V-40798 or GN7V-45819 or GN7V-48316 or GN7V-61238

hyoscyamine and scopolamine biosynthesis
1. (6S)-6-Hydroxyhyoscyamine,2-oxoglutarate oxidoreductase
   oxygen + 2-oxoglutarate + (6S)-hydroxyhyoscyamine → H+ + CO2 + succinate + H2O + scopolamine  (cytosol)
   Genes: GN7V-53250 or GN7V-50352 or GN7V-53297 or GN7V-47766 or GN7V-62841
2. pseudotropine:NADP+ 3-oxidoreductase
   NADP+ + tropine → H+ + NADPH + tropinone  (cytosol)
   Genes: GN7V-48424 or GN7V-66281 or GN7V-40978 or GN7V-41078 or GN7V-41146 or GN7V-42497 or GN7V-43314 or GN7V-43565 or GN7V-43943 or GN7V-44593 or GN7V-46292 or GN7V-48136 or GN7V-48380 or GN7V-48828 or GN7V-48928 or GN7V-49373 or GN7V-49749 or GN7V-54229 or GN7V-54625 or GN7V-54936 or GN7V-56573 or GN7V-62269

L-asparagine biosynthesis III (tRNA-dependent)
1. Asn-tRNAAsn:L-glutamine amido-ligase (ADP-forming)
   H2O + ATP + L-aspartyl-tRNAasn + L-glutamine → H+ + L-glutamate + phosphate + ADP + L-asparaginyl-tRNAasn  (cytosol)
   Genes: GN7V-42810 or GN7V-58929 or GN7V-41176 or GN7V-46504 or GN7V-64532 or GN7V-66067 or GN7V-66606 or GN7V-66648 or GN7V-47010 or GN7V-53421

glutaminyl-tRNAgln biosynthesis via transamidation
1. 6.3.5.7-RXN
   H2O + ATP + L-glutamine + L-glutamyl-tRNAGln → H+ + L-glutamate + phosphate + ADP + L-glutaminyl-tRNAgln  (cytosol)
   Genes: GN7V-66648 or GN7V-47010 or GN7V-53421 or GN7V-44282 or GN7V-45501 or GN7V-41176 or GN7V-42810 or GN7V-46504 or GN7V-58929

biotin biosynthesis II
1. 6-Carboxyhexanoyl-CoA:L-alanine C-carboxyhexanoyltransferase
   H+ + L-ALPHA-ALANINE c + pimeloyl-CoA → CO2 + CoA + 8-amino-7-oxononanoate  (cytosol)
   Genes: GN7V-65095 or GN7V-43899 or GN7V-50599

superpathway of acetate utilization and formation
1. Acetate:CoA ligase (AMP-forming)
   CoA + ATP + ACET p → AMP p + acetyl-CoA + diphosphate  (plastid)
   Genes: GN7V-64443 or GN7V-64134 or GN7V-62579 or GN7V-55356 or GN7V-54760 or GN7V-64601 or GN7V-66135 or GN7V-66698 or GN7V-45324 or GN7V-45906 or GN7V-48352 or GN7V-52612 or GN7V-53208 or GN7V-61052
2. Acetate:CoA ligase (AMP-forming)
   CoA + ACET x + ATP → diphosphate + acetyl-CoA + AMP  (peroxisome)
   Genes: GN7V-64443 or GN7V-64134 or GN7V-62579 or GN7V-55356 or GN7V-54760 or GN7V-64601 or GN7V-66135 or GN7V-66698 or GN7V-45324 or GN7V-45906 or GN7V-48352 or GN7V-52612 or GN7V-53208 or GN7V-61052

jadomycin biosynthesis
1. Acetyl-CoA:carbon-dioxide ligase (ADP-forming)
   acetyl-CoA + ATP + hydrogen carbonate → H+ + phosphate + malonyl-CoA + ADP  (cytosol)
   Genes: GN7V-45360 or GN7V-61331 or GN7V-48703 or GN7V-53174 or GN7V-42384 or GN7V-64177 or GN7V-63156 or GN7V-44892 or GN7V-62788 or GN7V-42756 or GN7V-54808 or GN7V-41209 or GN7V-58839 or GN7V-46696 or GN7V-64824 or GN7V-65108 or GN7V-66203 or GN7V-66686 or GN7V-66858 or GN7V-66982
2. Acetyl-CoA:carbon-dioxide ligase (ADP-forming)
   acetyl-CoA + ATP + hydrogen carbonate → H+ + phosphate + ADP + malonyl-CoA  (plastid)
   Genes: GN7V-45360 or GN7V-61331 or GN7V-48703 or GN7V-53174 or GN7V-42384 or GN7V-64177 or GN7V-63156 or GN7V-44892 or GN7V-62788 or GN7V-42756 or GN7V-54808 or GN7V-41209 or GN7V-58839 or GN7V-46696 or GN7V-64824 or GN7V-65108 or GN7V-66203 or GN7V-66686 or GN7V-66858 or GN7V-66982

adenine and adenosine salvage VI
1. ATP:adenosine 5'-phosphotransferase
   ATP + adenosine → H+ + ADP + AMP  (cytosol)
   Genes: GN7V-66442 or GN7V-49849 or GN7V-51287 or GN7V-51617 or GN7V-52350 or GN7V-53943

adenine and adenosine salvage II
1. Adenosine ribohydrolase
   H2O + adenosine → D-ribofuranose + adenine  (cytosol)
   Genes: GN7V-61839 or GN7V-53225 or GN7V-64774 or GN7V-65024 or GN7V-65871 or GN7V-65959 or GN7V-66047 or GN7V-67265

L-methionine degradation I (to L-homocysteine)
1. S-Adenosyl-L-homocysteine hydrolase
   H2O + S-adenosyl-L-homocysteine → adenosine + HOMO-CYS c  (cytosol)
   Genes: GN7V-42379 or GN7V-46403 or GN7V-58820 or GN7V-62324

S-adenosyl-L-methionine cycle I
1. S-Adenosyl-L-homocysteine homocysteinylribohydrolase
   H2O + S-adenosyl-L-homocysteine → adenine + S-ribosyl-L-homocysteine  (cytosol)
   Genes: GN7V-64960 or GN7V-67102 or GN7V-67172 or GN7V-67238

adenine and adenosine salvage I
1. adenosine phosphorylase
   phosphate + adenosine → adenine + α-D-ribose-1-phosphate  (cytosol)
2. AMP:pyrophosphate phosphoribosyltransferase
   adenine + 5-phospho-α-D-ribose 1-diphosphate → diphosphate + AMP  (cytosol)
   Genes: GN7V-58410 or GN7V-58369 or GN7V-57701 or GN7V-63208 or GN7V-44091 or GN7V-61966 or GN7V-46845 or GN7V-60599 or GN7V-59032 or GN7V-59403 or GN7V-41294 or GN7V-65785 or GN7V-65867 or GN7V-67018

Sulfur metabolism
1. Adenylylsulfate sulfohydrolase
   H2O + adenosine 5'-phosphosulfate → 2 H+ + AMP + sulfate  (cytosol)
   Genes: GN7V-45291 or GN7V-55529 or GN7V-53442 or GN7V-57683 or GN7V-40966 or GN7V-65003 or GN7V-65943 or GN7V-66061 or GN7V-66113 or GN7V-66553 or GN7V-66750

sulfate activation for sulfonation
1. ATP:adenylylsulfate 3'-phosphotransferase
   ATP + adenosine 5'-phosphosulfate → H+ + ADP + PAPS c  (cytosol)
   Genes: GN7V-42780 or GN7V-42841 or GN7V-44227 or GN7V-46165 or GN7V-46214 or GN7V-51418
2. ATP:adenylylsulfate 3'-phosphotransferase
   adenosine 5'-phosphosulfate + ATP → H+ + ADP + PAPS p  (plastid)
   Genes: GN7V-42780 or GN7V-42841 or GN7V-44227 or GN7V-46165 or GN7V-46214 or GN7V-51418

inosine-5'-phosphate biosynthesis II
1. 1-(5-Phospho-D-ribosyl)-5-amino-4-imidazolecarboxylate carboxy-lyase
   CARBON-DIOXIDE p + 5-amino-1-(5-phospho-β-D-ribosyl)imidazole → 2 H+ + 5-amino-1-(5-phospho-D-ribosyl)imidazole-4-carboxylate  (plastid)
   Genes: GN7V-44135 or GN7V-61615

glycine biosynthesis III
1. L-Alanine:glyoxylate aminotransferase
   L-alanine + GLYOX x ⇌ pyruvate + GLY x  (peroxisome)
   Genes: GN7V-46060 or GN7V-51425 or GN7V-59731 or GN7V-66223 or GN7V-66748 or GN7V-40656 or GN7V-41377 or GN7V-45255 or GN7V-46142 or GN7V-49174 or GN7V-51006 or GN7V-56967 or GN7V-58272 or GN7V-62119

ethanol degradation I
1. ethanol dehydrogenase
   NAD c + ETOH c ⇌ H+ + NADH + ACETALD c  (cytosol)

trehalose degradation VI (periplasmic)
1. alpha-D-Glucose 1-epimerase
   α-D-glucose ⇌ β-D-glucose  (cytosol)
   Genes: GN7V-45980 or GN7V-45849 or GN7V-51746 or GN7V-45616 or GN7V-61396 or GN7V-50779 or GN7V-56849 or GN7V-44663 or GN7V-47563 or GN7V-51415 or GN7V-42235

D-sorbitol biosynthesis I
1. D-Sorbitol 6-phosphate:NADP+ 1-oxidoreductase
   NADP+ + D-sorbitol 6-phosphate → H+ + NADPH + β-D-glucose 6-phosphate  (cytosol)
   Genes: GN7V-43302

D-galactose degradation I (Leloir pathway)
1. D-galactose 1-epimerase
   β-D-galactose → α-D-galactose  (cytosol)
2. UDPglucose:alpha-D-galactose-1-phosphate uridylyltransferase
   UDP-α-D-glucose + α-D-galactose 1-phosphate → UDP-α-D-galactose + α-D-glucose 1-phosphate  (cytosol)

superpathway of allantoin degradation in yeast
1. (S)(+)-Allantoin amidohydrolase
   H2O + S-ALLANTOIN c → H+ + allantoate  (cytosol)
   Genes: GN7V-40679 or GN7V-50323 or GN7V-51072 or GN7V-52599
2. Allantoate amidinohydrolase
   H2O + allantoate → urea + S-ureidoglycolate  (cytosol)

Lysine degradation
1. ALLYSINE-DEHYDROG-RXN c
   NAD c + H2O + (S)-2-amino-6-oxohexanoate → 2 H+ + NADH + CPD-468 c  (cytosol)

melibiose degradation
1. α-galactosidase
   H2O + melibiose → β-D-glucose + α-D-galactose  (cytosol)

Acridone alkaloid biosynthesis
1. S-Adenosyl-L-methionine:anthranilate N-methyltransferase
   S-adenosyl-L-methionine + anthranilate → H+ + S-adenosyl-L-homocysteine + N-methylanthranilate  (cytosol)
   Genes: GN7V-56990

L-arginine degradation VII (arginase 3 pathway)
1. L-Arginine amidinohydrolase
   H2O + L-arginine → L-ornithine + UREA m  (mitochondrion)
   Genes: GN7V-63421 or GN7V-54595 or GN7V-48245 or GN7V-57759

L-asparagine biosynthesis II
1. L-Aspartate:ammonia ligase (AMP-forming)
   ATP + L-aspartate + ammonium → H+ + diphosphate + ASN c + AMP  (cytosol)
   Genes: GN7V-64627 or GN7V-65032 or GN7V-45656 or GN7V-47939 or GN7V-52289 or GN7V-53237 or GN7V-56809 or GN7V-60301 or GN7V-62859

superpathway of L-asparagine biosynthesis
1. L-aspartate:L-glutamine amido-ligase (AMP-forming)
   H2O + ATP + L-aspartate + L-glutamine → H+ + L-glutamate + diphosphate + ASN c + AMP  (cytosol)
   Genes: GN7V-64627 or GN7V-65032 or GN7V-45656 or GN7V-47939 or GN7V-52289 or GN7V-53237 or GN7V-56809 or GN7V-60301 or GN7V-62859

L-asparagine degradation I
1. L-Asparagine amidohydrolase
   H2O + ASN c → L-aspartate + ammonium  (cytosol)
   Genes: GN7V-45075 or GN7V-50587 or GN7V-49592 or GN7V-55296 or GN7V-42716 or GN7V-53100 or GN7V-62762

Alanine, aspartate and glutamate metabolism
1. L-Aspartate racemase
   L-aspartate ⇌ D-aspartate  (cytosol)
   Genes: GN7V-65296 or GN7V-65840 or GN7V-66554 or GN7V-66651

reductive TCA cycle I
1. ATP:citrate oxaloacetate-lyase ((pro-3S)-CH2COO- ->acetyl-CoA)
   CoA + ATP + citrate → phosphate + acetyl-CoA + ADP + OXALACETIC ACID c  (cytosol)
   Genes: GN7V-40936 or GN7V-45274 or GN7V-48631 or GN7V-53058 or GN7V-53768 or GN7V-57385 or GN7V-58292 or GN7V-59896 or GN7V-60578 or GN7V-62431 or GN7V-63846
2. Succinate:CoA ligase (ADP-forming)
   CoA + succinate + ATP ⇌ succinyl-CoA + ADP + phosphate  (mitochondrion)
   Genes: GN7V-46446 or GN7V-46353 or GN7V-63451 or GN7V-42688 or GN7V-64990 or GN7V-66676

glycine betaine biosynthesis I (Gram-negative bacteria)
1. p-cumic alcohol:NAD+ oxidoreductase
   NAD c + H2O + betaine aldehyde → 2 H+ + NADH + glycine betaine  (cytosol)
   Genes: GN7V-48797 or GN7V-50376

mandelate degradation I
1. Benzaldehyde:NAD+ oxidoreductase
   NAD c + H2O + benzaldehyde → 2 H+ + NADH + benzoate  (cytosol)
   Genes: GN7V-52123 or GN7V-51236 or GN7V-60209 or GN7V-61964 or GN7V-49137 or GN7V-43049 or GN7V-61820
2. benzaldehyde:NADP+ oxidoreductase
   NADP+ + H2O + benzaldehyde → 2 H+ + NADPH + benzoate  (cytosol)

benzene degradation
1. benzene,NADH:oxygene 1,2-oxidoreductase
   H+ + NADH + oxygen + benzene → NAD c + cis-1,2-dihydrobenzene-1,2-diol  (cytosol)
   Genes: GN7V-64958

anaerobic aromatic compound degradation (Thauera aromatica)
1. Benzoate:CoA ligase (AMP-forming)
   CoA + ATP + benzoate → diphosphate + AMP + benzoyl-CoA  (cytosol)

maltose degradation
1. beta-D-Glucose 1-phosphate 1,6-phosphomutase
   β-D-glucose 1-phosphate → β-D-glucose 6-phosphate  (cytosol)

lactose degradation III
1. BETAGALACTOSID-RXN c
   H2O + LACTOSE c → β-D-glucose + β-D-galactose  (cytosol)

Nitrogen metabolism
1. Carbonic acid hydro-lyase
   carbonic acid ⇌ CO2 + H2O  (cytosol)
   Genes: GN7V-52409 or GN7V-50198 or GN7V-52106 or GN7V-45803 or GN7V-45691 or GN7V-52386 or GN7V-45577 or GN7V-60314 or GN7V-57446 or GN7V-57375 or GN7V-63087 or GN7V-45033 or GN7V-44947 or GN7V-62856 or GN7V-46626 or GN7V-43690 or GN7V-54503 or GN7V-43424 or GN7V-49102 or GN7V-42740 or GN7V-54558 or GN7V-54085 or GN7V-54082 or GN7V-41538 or GN7V-41086 or GN7V-56359 or GN7V-46571 or GN7V-65903 or GN7V-66232 or GN7V-66600 or GN7V-66645

L-phenylalanine biosynthesis II
1. L-Arogenate hydro-lyase (decarboxylating)
   H+ + L-arogenate → CARBON-DIOXIDE p + H2O + PHE p  (plastid)
   Genes: GN7V-58461 or GN7V-49901 or GN7V-55378 or GN7V-54728 or GN7V-52589 or GN7V-55523 or GN7V-55750 or GN7V-60648 or GN7V-65444 or GN7V-43360 or GN7V-45036

4-chlorocatechol degradation
1. 4-Carboxymethylenebut-2-en-4-olide lactonohydrolase
   H2O + cis-dienelactone → H+ + 2-maleylacetate  (cytosol)
   Genes: GN7V-64852 or GN7V-65829 or GN7V-67087 or GN7V-67267

(4R)-carvone biosynthesis
1. (-)-trans-Carveol:NADP+ oxidoreductase
   NADP+ + (-)-trans-carveol → H+ + NADPH + R-(-)-carvone  (cytosol)
   Genes: GN7V-46883 or GN7V-48130 or GN7V-48844 or GN7V-62328

o-diquinones biosynthesis
1. 1,2-Benzenediol:oxygen oxidoreductase
   oxygen + 2 catechol → 2 H2O + 2 1,2-benzoquinone  (cytosol)
   Genes: GN7V-51429 or GN7V-62474 or GN7V-43364 or GN7V-53043 or GN7V-48550 or GN7V-54282 or GN7V-53614 or GN7V-53508 or GN7V-47004 or GN7V-58571 or GN7V-45498 or GN7V-58169 or GN7V-63259 or GN7V-43888 or GN7V-64640

Glycerophospholipid metabolism
1. CDPglycerol phosphoglycerohydrolase
   H2O + CDP-glycerol → 2 H+ + sn-glycerol 3-phosphate + CMP  (cytosol)
   Genes: GN7V-46601 or GN7V-46975 or GN7V-54403 or GN7V-60608
2. Phosphoethanolamine phosphohydrolase
   H2O + phosphoryl-ethanolamine → phosphate + ethanolamine  (cytosol)
   Genes: GN7V-46444 or GN7V-46090 or GN7V-56475 or GN7V-59272 or GN7V-47792 or GN7V-47565 or GN7V-47076 or GN7V-53102

cellulose biosynthesis
1. CELLULOSE-SYNTHASE-UDP-FORMING-RXN c
   UDP-D-glucose → H+ + UDP + CELLULOSE c  (cytosol)
   Genes: GN7V-65475 or GN7V-41012 or GN7V-41082 or GN7V-42567 or GN7V-42790 or GN7V-44026 or GN7V-44174 or GN7V-44503 or GN7V-44858 or GN7V-44897 or GN7V-45176 or GN7V-45179 or GN7V-45264 or GN7V-45639 or GN7V-45903 or GN7V-46533 or GN7V-46755 or GN7V-46950 or GN7V-47758 or GN7V-47877 or GN7V-48070 or GN7V-48115 or GN7V-48358 or GN7V-48919 or GN7V-49792 or GN7V-50888 or GN7V-51037 or GN7V-51192 or GN7V-53794 or GN7V-53955 or GN7V-53987 or GN7V-54811 or GN7V-55070 or GN7V-55747 or GN7V-56222 or GN7V-56713 or GN7V-57147 or GN7V-57756 or GN7V-57979 or GN7V-58575 or GN7V-58597 or GN7V-59794 or GN7V-60258 or GN7V-60543 or GN7V-60598 or GN7V-61318 or GN7V-62414 or GN7V-62938 or GN7V-62964 or GN7V-63045 or GN7V-63252 or GN7V-63476 or GN7V-63528

cinnamate esters biosynthesis
1. UDPglucose:trans-cinnamate beta-D-glucosyltransferase
   UDP-α-D-glucose + trans-cinnamate → UDP + trans-cinnamoyl-β-D-glucoside  (cytosol)
   Genes: GN7V-42717 or GN7V-55129 or GN7V-46804 or GN7V-42579 or GN7V-53610 or GN7V-41356 or GN7V-58566 or GN7V-56326 or GN7V-49375 or GN7V-43343 or GN7V-54752 or GN7V-42231 or GN7V-40732

L-tyrosine biosynthesis III
1. L-arogenate:NAD+ oxidoreductase
   NAD c + L-arogenate → NADH + CO2 + TYR c  (cytosol)
   Genes: GN7V-67303

L-methionine biosynthesis II (plants)
1. CYSPH-RXN
   CYS p + O-phospho-L-homoserine → phosphate + L-cystathionine  (plastid)
   Genes: GN7V-45768 or GN7V-53853 or GN7V-61827

superpathway of L-cysteine biosynthesis (fungi)
1. Beta-cystathionase
   H2O + L-cystathionine → PYRUVATE p + ammonium + HOMO-CYS p  (plastid)
   Genes: GN7V-49351 or GN7V-43158 or GN7V-41494

L-cysteine biosynthesis III (from L-homocysteine)
1. CYSTATHIONINE-BETA-SYNTHASE-RXN
   HOMO-CYS p + SER p → H2O + L-cystathionine  (plastid)
   Genes: GN7V-54291
2. R_RXN-14048_c
   L-cystathionine → H+ + L-cysteine + (2Z)-2-aminobut-2-enoate  (cytosol)

taurine biosynthesis II
1. Cysteamine:oxygen oxidoreductase
   oxygen + cysteamine → H+ + hypotaurine  (cytosol)
   Genes: GN7V-64733 or GN7V-64811 or GN7V-64887 or GN7V-65166 or GN7V-65170 or GN7V-65291 or GN7V-65377 or GN7V-65827 or GN7V-66055 or GN7V-66087 or GN7V-66119 or GN7V-66220 or GN7V-66248 or GN7V-66739 or GN7V-67128 or GN7V-41109 or GN7V-44478 or GN7V-48018 or GN7V-51117

pyrimidine nucleobases salvage II
1. Cytosine aminohydrolase
   H+ + H2O + cytosine → uracil + ammonium  (cytosol)

pyrimidine deoxyribonucleosides degradation
1. Deoxycytidine aminohydrolase
   H+ + H2O + 2'-deoxycytidine → ammonium + 2'-deoxyuridine  (cytosol)
   Genes: GN7V-61024 or GN7V-59444 or GN7V-53945 or GN7V-43648

pyrimidine ribonucleosides salvage II
1. Cytidine aminohydrolase
   H+ + H2O + cytidine → ammonium + uridine  (cytosol)
   Genes: GN7V-43648 or GN7V-53945 or GN7V-59444 or GN7V-61024
2. Uridine ribohydrolase
   H2O + uridine → uracil + D-ribofuranose  (cytosol)
   Genes: GN7V-61839 or GN7V-53225 or GN7V-65024

D-Alanine metabolism
1. D-Alanine:2-oxoglutarate aminotransferase
   2-oxoglutarate + D-alanine ⇌ pyruvate + D-glutamate  (cytosol)
   Genes: GN7V-65762

methylglyoxal degradation VI
1. (R)-Lactaldehyde:NAD+ 2-oxidoreductase
   NAD c + H2O + (R)-lactaldehyde → 2 H+ + NADH + (R)-lactate  (cytosol)
2. (R)-lactate:ferricytochrome-c 2-oxidoreductase
   2 an oxidized c-type cytochrome + (R)-lactate → 2 H+ + pyruvate + 2 a reduced c-type cytochrome  (cytosol)
   Genes: GN7V-65979 or GN7V-53640